Tetrahydrobiopterin metabolism in Neisseria macacae ATCC 33926
Subsystem of AGORA 1.03 Neisseria macacae ATCC 33926, a genome-scale metabolic model of Neisseria macacae ATCC 33926. It holds 3 reactions and 3 genes.

- 6,7-dihydrobiopterin + H+ + NADH → NAD+ + 5,6,7,8-tetrahydrobiopterin in the cytosol. 6, 7-Dihydropteridine Reductase (EC 1.5.1.34), encoded by g.28897.CDS.1025 or g.28897.CDS.1595.
- GTP + H2O → 7,8-dihydroneopterin 3-triphosphate(4-) + Formate + H+ in the cytosol. GTP Cyclohydrolase I (EC 3.5.4.16), encoded by g.28897.CDS.1308.
- 6,7-dihydrobiopterin + H+ + NADPH → NADP+ + 5,6,7,8-tetrahydrobiopterin in the cytosol. NADPH:6, 7-Dihydropteridine Oxidoreductase Ec:1.5.1.34, encoded by g.28897.CDS.1595 or g.28897.CDS.1025.

Genes: g.28897.CDS.1025, g.28897.CDS.1595, g.28897.CDS.1308